One subsystem of NT5042 (franciscozorrilla/melanie_screen_GEMs), a genome-scale metabolic model of an organism or community that the file does not name: 4 reactions and 2 genes.
The model file names no subsystems; reactions are grouped by the subsystem or pathway that their identifiers have in BiGG, VMH, KEGG or MetaCyc, so a group may be only a fragment of its pathway.

1. Nicotinamide ribonucleotide phosphohydrolase, EC 3.1.3.5
   H2O + NMN -> Phosphate + N Ribosylnicotinamide C11H15N2O5  (cytosol)
   Genes: NC_014334_2_707

2. Purine nucleoside phosphorylase, EC 2.4.2.1
   Phosphate + N Ribosylnicotinamide C11H15N2O5 <-> H+ + Nicotinamide + Alpha-D-Ribose 1-phosphate  (cytosol)
   Genes: NC_014334_2_286

3. Nicotinate D-ribonucleotide synthase (ATP), EC 2.7.1.173
   ATP + Nicotinate D-ribonucleoside -> ADP + H+ + Nicotinate D-ribonucleotide  (cytosol)
   Genes: NC_014334_2_707

4. 5'-nucleotidase, EC 3.1.3.5
   H2O + Nicotinate D-ribonucleotide -> Phosphate + Nicotinate D-ribonucleoside  (cytosol)

Genes: NC_014334_2_707, NC_014334_2_286

Subsystem: NAD Metabolism